A KEGG organism pathway
Organism: Streptococcus suis ST1 (serotype 1) (Prokaryotes > Bacteria > Bacilli > Streptococcus)
Derived from the reference map by orthology, which does not show that the pathway is active here.

[Reaction sequence 1 (genes listed for only part of it)]
1) Pyruvate => (R)-2-Methylmalate. Reaction R07399. No gene is listed for this step.
2) (R)-2-Methylmalate <=> 2-Methylmaleate. (R)-2-Methylmalate <=> 2-Methylmaleate + H2O (R03896, EC 4.2.1.35). Catalysed by 3-isopropylmalate/(R)-2-methylmalate dehydratase large subunit: leuC (SSUST1_1841); 3-isopropylmalate/(R)-2-methylmalate dehydratase small subunit: leuD (SSUST1_1840).
3) 2-Methylmaleate <=> D-erythro-3-Methylmalate. 2-Methylmaleate + H2O <=> D-erythro-3-Methylmalate (R03898, EC 4.2.1.35). Catalysed by 3-isopropylmalate/(R)-2-methylmalate dehydratase large subunit: leuC; 3-isopropylmalate/(R)-2-methylmalate dehydratase small subunit: leuD.
4) D-erythro-3-Methylmalate <=> 2-Oxobutanoate. 2-Oxobutanoate + CO2 + NADH + H+ <=> D-erythro-3-Methylmalate + NAD+ (R00994, EC 1.1.1.85). Catalysed by 3-isopropylmalate dehydrogenase: SSUST1_1842.

[Further reactions]
- Pyruvate => (S)-2-Acetolactate. (S)-2-Acetolactate + CO2 <=> 2 Pyruvate (R00226, EC 2.2.1.6). Catalysed by acetolactate synthase I/II/III large subunit: SSUST1_1774; acetolactate synthase I/III small subunit: ilvH (SSUST1_1773).
- (S)-2-Acetolactate => (R)-Acetoin. (S)-2-Acetolactate <=> (R)-Acetoin + CO2 (R02948, EC 4.1.1.5). Catalysed by acetolactate decarboxylase: aldB (SSUST1_1392).

This pathway is C5-Branched dibasic acid metabolism - Streptococcus suis ST1 (serotype 1).
KEGG pathway srp00660
Class: Metabolism > Carbohydrate metabolism
